One subsystem of lane821s003040_bin.1.o (franciscozorrilla/soil_auxo), a genome-scale metabolic model of an organism or community that the file does not name: 3 reactions and 6 genes.
The model file names no subsystems; reactions are grouped by the subsystem or pathway that their identifiers have in BiGG, VMH, KEGG or MetaCyc, so a group may be only a fragment of its pathway.

reaction | equation | compartment | EC | gene rule | PMID
B-ketoacyl synthetase (octadecanoate) | Acetyl-CoA + 23 H+ + 8 Malonyl CoA + 16 NADPH → 8 CO2 + 9 CoA + 7 H2O + 16 NADP+ + Octadecanoate (n-C18:0) | cytosol | 2.3.1.41 | (k141_114_flag_0_multi_889_9372_len_339651_168 and k141_114_flag_0_multi_889_9372_len_339651_169 and k141_131_flag_0_multi_1027_4769_len_394750_114 and k141_77_flag_0_multi_884_8666_len_159126_41) or (k141_114_flag_0_multi_889_9372_len_339651_168 and k141_114_flag_0_multi_889_9372_len_339651_169 and k141_131_flag_0_multi_1027_4769_len_394750_114 and k141_131_flag_0_multi_1027_4769_len_394750_115 and k141_131_flag_0_multi_1027_4769_len_394750_88) | -
B-ketoacyl synthetase (n-C18:1) | Acetyl-CoA + 22 H+ + 8 Malonyl CoA + 15 NADPH → 8 CO2 + 9 CoA + 7 H2O + 15 NADP+ + Octadecenoate (n-C18:1) | cytosol | - | (k141_114_flag_0_multi_889_9372_len_339651_168 and k141_114_flag_0_multi_889_9372_len_339651_169 and k141_131_flag_0_multi_1027_4769_len_394750_114 and k141_77_flag_0_multi_884_8666_len_159126_41) or (k141_114_flag_0_multi_889_9372_len_339651_168 and k141_114_flag_0_multi_889_9372_len_339651_169 and k141_131_flag_0_multi_1027_4769_len_394750_114 and k141_131_flag_0_multi_1027_4769_len_394750_115 and k141_131_flag_0_multi_1027_4769_len_394750_88) | -
B-ketoacyl synthetase (n-C16:1) | Acetyl-CoA + 19 H+ + 7 Malonyl CoA + 13 NADPH → 7 CO2 + 8 CoA + 6 H2O + Hexadecenoate (n-C16:1) + 13 NADP+ | cytosol | - | (k141_114_flag_0_multi_889_9372_len_339651_168 and k141_114_flag_0_multi_889_9372_len_339651_169 and k141_131_flag_0_multi_1027_4769_len_394750_114 and k141_77_flag_0_multi_884_8666_len_159126_41) or (k141_114_flag_0_multi_889_9372_len_339651_168 and k141_114_flag_0_multi_889_9372_len_339651_169 and k141_131_flag_0_multi_1027_4769_len_394750_114 and k141_131_flag_0_multi_1027_4769_len_394750_115 and k141_131_flag_0_multi_1027_4769_len_394750_88) | -

Genes: k141_114_flag_0_multi_889_9372_len_339651_168, k141_114_flag_0_multi_889_9372_len_339651_169, k141_131_flag_0_multi_1027_4769_len_394750_114, k141_77_flag_0_multi_884_8666_len_159126_41, k141_131_flag_0_multi_1027_4769_len_394750_115, k141_131_flag_0_multi_1027_4769_len_394750_88

Subsystem: Fatty acid synthesis